Butanoate metabolism in Latilactobacillus sakei
Subsystem of Lactobacillus sakei strain RI-496 (Tjmoutinho/Lactobacillus), a genome-scale metabolic model of Latilactobacillus sakei. It holds 3 reactions and 2 genes.
The model file names no subsystems; reactions are grouped by the subsystem or pathway that their identifiers have in BiGG, VMH, KEGG or MetaCyc, so a group may be only a fragment of its pathway.

reaction | equation | compartment | EC | gene rule | PMID
rxn02112_c: (R,R)-Butane-2,3-diol:NAD+ oxidoreductase | NAD + BDOH <=> NADH + H+ + ACTN | cytosol | 1.1.1.4 | 1599__SBML_DOT?SBML_DOT__peg_._848 | -
rxn02115_c: (R)-Acetoin racemase | ACTN <=> (S)-Acetoin | cytosol | 5.1.2.4 | 1599__SBML_DOT?SBML_DOT__peg_._1491 | -
rxn01685_c: Acetoin:NAD+ oxidoreductase | NAD + ACTN <=> NADH + H+ + DTYL | cytosol | 1.1.1.-, 1.1.1.304, 1.1.1.5 | 1599__SBML_DOT?SBML_DOT__peg_._848 | -